One subsystem of Path2Models BMID000000140284, a genome-scale metabolic model of Brevundimonas subvibrioides (strain ATCC 15264 / DSM 4735 / LMG 14903 / NBRC 16000 / CB 81): 1 reaction and 1 gene.
The model assigns no subsystems; reactions are grouped by the KEGG pathway of their KEGG reaction, so a group may be only a fragment of its pathway. Arrows are two-way because the pipeline did not curate directions.

1. isochorismate pyruvate-lyase (salicylate-forming), EC 4.2.99.21
   pyruvate + salicylate <=> isochorismate(2-)  (intracellular)
   Genes: Bresu_2460
   KEGG R06602

Subsystem: Biosynthesis of siderophore group nonribosomal peptides